Steroid hormone biosynthesis in Kluyveromyces lactis (strain ATCC 8585 / CBS 2359 / DSM 70799 / NBRC 1267 / NRRL Y-1140 / WM37)
Subsystem of Path2Models BMID000000140836, a genome-scale metabolic model of Kluyveromyces lactis (strain ATCC 8585 / CBS 2359 / DSM 70799 / NBRC 1267 / NRRL Y-1140 / WM37). It holds 4 reactions and 1 gene.
The model assigns no subsystems; reactions are grouped by the KEGG pathway of their KEGG reaction, so a group may be only a fragment of its pathway. Arrows are two-way because the pipeline did not curate directions.

1. Estradiol-17beta:NAD+ 17-oxidoreductase (MNXR3033_i), EC 1.1.1.51, 1.1.1.62
   H(+) + NADH(2-) + estrone <-> 17beta-estradiol + NAD(+)  (intracellular)
   Genes: KLLA0B09812g

2. Estradiol-17beta:NADP+ 17-oxidoreductase (MNXR3028_i), EC 1.1.1.51, 1.1.1.62
   H(+) + estrone + NADPH <-> 17beta-estradiol + NADP(+)  (intracellular)
   Genes: KLLA0B09812g

3. Estriol:NADP+ 17-oxidoreductase (MNXR5485_i), EC 1.1.1.62
   H(+) + 16alpha-hydroxyestrone + NADPH <-> estriol + NADP(+)  (intracellular)
   Genes: KLLA0B09812g

4. Estriol:NAD+ 17-oxidoreductase (MNXR5586_i), EC 1.1.1.62
   H(+) + NADH(2-) + 16alpha-hydroxyestrone <-> estriol + NAD(+)  (intracellular)
   Genes: KLLA0B09812g